# Cobalamin transport and metabolism - Lacinutrix sp. 5H-3-7-4
KEGG pathway lan04980
Organism: Lacinutrix sp. 5H-3-7-4 (Prokaryotes > Bacteria > Bacteroidota > Lacinutrix)
Genes are placed on KEGG's reference pathway by orthology. The organism may not use every step.
Only part of this genome's gene assignments is listed here.
Class: Organismal Systems > Digestive system

Interactions and regulation (reference wiring, genes placed by orthology)
- Lacal_0133 [MMAB] activates Cob(II)alamin by binding.
- Cobamide coenzyme activates Lacal_1884 [MUT]/Lacal_1886 [MUT].

Genes
- Lacal_0133: ATP\/cobalamin adenosyltransferase [K00798; EC 2.5.1.17]
- Lacal_1884: methylmalonyl-CoA mutase, large subunit [K01847; EC 5.4.99.2]
- Lacal_1886: Methylmalonyl-CoA mutase [K01847; EC 5.4.99.2]
